Cofactor and Prosthetic Group Biosynthesis in an organism or community that the file does not name
Subsystem of E. coli iJR904 (bioasp/meneco-pp), a genome-scale metabolic model of an organism or community that the file does not name. It holds 144 reactions.
The model file names no subsystems; reactions are grouped by the subsystem or pathway that their identifiers have in BiGG, VMH, KEGG or MetaCyc, so a group may be only a fragment of its pathway.

reaction | equation | compartment | EC | gene rule | PMID
5DOAN: 5'-deoxyadenosine nuclosidase | dad-5 + H2O => 5'-deoxyribose + Adenine | cytosol | - | - | -
ACPS1: Acyl-carrier protein synthase | Apoprotein + Coenzyme A => H+ + ACP + Adenosine 3',5'-bisphosphate | cytosol | 2.7.8.7 | - | -
ADCS: 4-amino-4-deoxychorismate synthase | Chorismate + gln-L => glu-L + 4-amino-4-deoxychorismate | cytosol | 2.6.1.85 | - | -
ADCL: 4-aminobenzoate synthase | 4-amino-4-deoxychorismate => Pyruvate + H+ + 4-Aminobenzoate | cytosol | 4.1.3.38 | - | -
DHPS2: Dihydropteroate synthase | 4-Aminobenzoate + 6-hydroxymethyl-dihydropterin pyrophosphate => Diphosphate + Dihydropteroate | cytosol | 2.5.1.15 | - | -
DHFS: Dihydrofolate synthase | ATP C10H12N5O13P3 + Dihydropteroate + glu-L => ADP C10H12N5O10P2 + H+ + 7,8-Dihydrofolate + Phosphate | cytosol | 6.3.2.12, 6.3.2.17 | - | -
DHFR: Dihydrofolate reductase | 7,8-Dihydrofolate + H+ + Nicotinamide adenine dinucleotide phosphate - reduced <=> Nicotinamide adenine dinucleotide phosphate + 5,6,7,8-Tetrahydrofolate | cytosol | 1.5.1.3 | - | -
DXPS: 1-deoxy-D-xylulose 5-phosphate synthase | Glyceraldehyde 3-phosphate + H+ + Pyruvate => CO2 + 1-deoxy-D-xylulose 5-phosphate | cytosol | 2.2.1.7 | - | -
DXPRIi: 1-deoxy-D-xylulose reductoisomerase | 1-deoxy-D-xylulose 5-phosphate + H+ + Nicotinamide adenine dinucleotide phosphate - reduced => Nicotinamide adenine dinucleotide phosphate + 2-C-methyl-D-erythritol 4-phosphate | cytosol | 1.1.1.267 | - | -
MEPCT: 2-C-methyl-D-erythritol 4-phosphate cytidylyltransferase | 2-C-methyl-D-erythritol 4-phosphate + CTP C9H12N3O14P3 + H+ => 4-(cytidine 5'-diphospho)-2-C-methyl-D-erythritol + Diphosphate | cytosol | 2.7.7.60 | - | -
PDX5PS: Pyridoxine 5'-phosphate synthase | 1-deoxy-D-xylulose 5-phosphate + Nicotinamide adenine dinucleotide + O-Phospho-4-hydroxy-L-threonine => CO2 + H+ + 2 H2O + Phosphate + Pyridoxine 5'-phosphate + Nicotinamide adenine dinucleotide - reduced | cytosol | - | - | -
PDX5PO2: Pyridoxine 5'-phosphate oxidase (anaerboic | Nicotinamide adenine dinucleotide + Pyridoxine 5'-phosphate => H+ + Pyridoxal 5'-phosphate + Nicotinamide adenine dinucleotide - reduced | cytosol | - | - | -
ALATA_D2: D-alanine transaminase | ala-D + Pyridoxal 5'-phosphate => Pyruvate + Pyridoxamine 5'-phosphate | cytosol | - | - | -
HYPOE: Hypothetical enyme | H2O + Pyridoxamine 5'-phosphate => Pyridoxamine + Phosphate | cytosol | 3.1.3.74 | - | -
PYDAMK: Pyridoxamine kinase | ATP C10H12N5O13P3 + Pyridoxamine => Pyridoxamine 5'-phosphate + ADP C10H12N5O10P2 + H+ | cytosol | 2.7.1.35 | - | -
PYAM5PO: Pyridoxamine 5'-phosphate oxidase | H2O + O2 + Pyridoxamine 5'-phosphate => Hydrogen peroxide + Pyridoxal 5'-phosphate + Ammonium | cytosol | 1.4.3.5 | - | -
ALATA_L2: Alanine transaminase | ala-L + Pyridoxal 5'-phosphate => Pyruvate + Pyridoxamine 5'-phosphate | cytosol | - | - | -
PYDXPP: Pyridoxal 5-phosphate phosphatase | H2O + Pyridoxal 5'-phosphate => Pyridoxal + Phosphate | cytosol | 3.1.3.74 | - | -
PYDXK: Pyridoxal kinase | ATP C10H12N5O13P3 + Pyridoxal => ADP C10H12N5O10P2 + H+ + Pyridoxal 5'-phosphate | cytosol | 2.7.1.35 | - | -
PDX5POi: Pyridoxine 5'-phosphate oxidase | O2 + Pyridoxine 5'-phosphate => Hydrogen peroxide + Pyridoxal 5'-phosphate | cytosol | 1.4.3.5 | - | -
PDXPP: Pyridoxine 5-phosphate phosphatase | H2O + Pyridoxine 5'-phosphate => Pyridoxine + Phosphate | cytosol | 3.1.3.74 | - | -
PYDXNK: Pyridoxine kinase | ATP C10H12N5O13P3 + Pyridoxine => ADP C10H12N5O10P2 + H+ + Pyridoxine 5'-phosphate | cytosol | 2.7.1.35 | - | -
THZPSN: Thiazole phosphate synthesis | ATP C10H12N5O13P3 + cys-L + 1-deoxy-D-xylulose 5-phosphate + tyr-L => H+ + 4-Hydroxy-benzyl alcohol + AMP C10H12N5O7P + 4-Methyl-5-(2-phosphoethyl)-thiazole + CO2 + ala-L + H2O + Diphosphate | cytosol | - | - | -
TMPPP: Thiamine-phosphate diphosphorylase | 2-Methyl-4-amino-5-hydroxymethylpyrimidine diphosphate + 4-Methyl-5-(2-phosphoethyl)-thiazole + H+ => Thiamin monophosphate + Diphosphate | cytosol | 2.5.1.3 | - | -
AOXSr: 8-amino-7-oxononanoate synthase | ala-L + H+ + Pimeloyl-CoA <=> CO2 + Coenzyme A + 8-Amino-7-oxononanoate | cytosol | 2.3.1.47 | - | -
AMAOTr: Adenosylmethionine-8-amino-7-oxononanoate transaminase | 8-Amino-7-oxononanoate + S-Adenosyl-L-methionine <=> 7,8-Diaminononanoate + S-Adenosyl-4-methylthio-2-oxobutanoate | cytosol | 2.6.1.62 | - | -
DBTS: Dethiobiotin synthase | ATP C10H12N5O13P3 + CO2 + 7,8-Diaminononanoate => ADP C10H12N5O10P2 + 3 H+ + Phosphate + Dethiobiotin | cytosol | 6.3.3.3 | - | -
GLUCYS: Gamma-glutamylcysteine synthetase | ATP C10H12N5O13P3 + cys-L + glu-L => ADP C10H12N5O10P2 + H+ + Gamma-L-Glutamyl-L-cysteine + Phosphate | cytosol | 6.3.2.2 | - | -
GTHS: Glutathione synthetase | ATP C10H12N5O13P3 + Gamma-L-Glutamyl-L-cysteine + Glycine => Reduced glutathione + ADP C10H12N5O10P2 + H+ + Phosphate | cytosol | 6.3.2.3 | - | -
FALGTHLs: Formaldehyde glutathione ligase (spontaneous) | Formaldehyde + Reduced glutathione <=> Hydroxymethylglutathione | cytosol | 4.4.1.22 | - | -
FALDH2: Formaldehyde dehydrogenase | Hydroxymethylglutathione + Nicotinamide adenine dinucleotide <=> H+ + S-Formylglutathione + Nicotinamide adenine dinucleotide - reduced | cytosol | 1.1.1, 1.1.1.284 | - | -
SFGTHi: S-Formylglutathione hydralase | S-Formylglutathione + H2O => Reduced glutathione + H+ + Formate | cytosol | 3.1.2.12 | - | -
GTHOr: Glutathione oxidoreductase | Oxidized glutathione + H+ + Nicotinamide adenine dinucleotide phosphate - reduced <=> 2 Reduced glutathione + Nicotinamide adenine dinucleotide phosphate | cytosol | 1.8.1.7 | - | -
GLUTRS: Glutamyl-tRNA synthetase | ATP C10H12N5O13P3 + glu-L + TRNA (Glu) => Diphosphate + AMP C10H12N5O7P + L-Glutamyl-tRNA(Glu) | cytosol | 6.1.1, 6.1.1.17, 6.1.1.24 | - | -
GLUTRR: Glutamyl-tRNA reductase | L-Glutamyl-tRNA(Glu) + H+ + Nicotinamide adenine dinucleotide phosphate - reduced => L-Glutamate 1-semialdehyde + Nicotinamide adenine dinucleotide phosphate + TRNA (Glu) | cytosol | 1.2.1.70 | - | -
G1SAT: Glutamate-1-semialdehyde aminotransferase | L-Glutamate 1-semialdehyde <=> 5-Amino-4-oxopentanoate | cytosol | 5.4.3.8 | - | -
PPBNGS: Porphobilinogen synthase | 2 5-Amino-4-oxopentanoate => H+ + 2 H2O + Porphobilinogen | cytosol | 4.2.1.24 | - | -
HMBS: Hydroxymethylbilane synthase | H2O + 4 Porphobilinogen => Hydroxymethylbilane + 4 Ammonium | cytosol | 2.5.1.61, 4.3.1.8 | - | -
UPP3S: Uroporphyrinogen-III synthase | Hydroxymethylbilane => Uroporphyrinogen III + H2O | cytosol | 4.2.1.75 | - | -
UPP3MT: Uroporphyrinogen methyltransferase | 2 S-Adenosyl-L-methionine + Uroporphyrinogen III => H+ + Dihydrosirohydrochlorin + 2 S-Adenosyl-L-homocysteine | cytosol | 2.1.1.107 | - | -
SHCHD2: Sirohydrochlorin dehydrogenase (NAD) | Dihydrosirohydrochlorin + Nicotinamide adenine dinucleotide => H+ + Sirohydrochlorin + Nicotinamide adenine dinucleotide - reduced | cytosol | 1.3.1.76 | - | -
SHCHF: Sirohydrochlorin ferrochelatase | Fe2+ + Sirohydrochlorin => 3 H+ + Siroheme C42H36FeN4O16 | cytosol | 4.99.1.4 | - | -
UPPDC1: Uroporphyrinogen decarboxylase (uroporphyrinogen III) | 4 H+ + Uroporphyrinogen III => Coproporphyrinogen III + 4 CO2 | cytosol | 4.1.1.37 | - | -
CPPPGO: Coproporphyrinogen oxidase (O2 required) | Coproporphyrinogen III + 2 H+ + O2 => 2 CO2 + 2 H2O + Protoporphyrinogen IX | cytosol | 1.3.3.3 | - | -
PPPGO: Protoporphyrinogen oxidase (aerobic) | 1.5 O2 + Protoporphyrinogen IX => 3 H2O + Protoporphyrin | cytosol | 1.3.3.4 | - | -
FCLT: Ferrochelatase | Fe2+ + Protoporphyrin => 2 H+ + Protoheme C34H30FeN4O4 | cytosol | 4.99.1.1 | - | -
HEMEOS: Heme O synthase | Farnesyl diphosphate + H2O + Protoheme C34H30FeN4O4 => Diphosphate + Heme O C49H56FeN4O5 | cytosol | 2.5.1.- | - | -
PPPGO3: Protoporphyrinogen oxidase (anaerobic) | 3 Fumarate + Protoporphyrinogen IX => 3 Succinate + Protoporphyrin | cytosol | 1.3.3.4 | - | -
OHPBAT: O-Phospho-4-hydroxy-L-threonine:2-oxoglutarate aminotransferase | glu-L + 2-Oxo-3-hydroxy-4-phosphobutanoate <=> 2-Oxoglutarate + O-Phospho-4-hydroxy-L-threonine | cytosol | 2.6.1.52 | - | -
OXGDC2: 2-oxoglutarate decarboxylase | 2-Oxoglutarate + H+ + Thiamine diphosphate => CO2 + Succinate semialdehyde-thiamin diphosphate anion | cytosol | 4.1.1.71 | - | -
4HTHRS: 4-Hydroxy-L-threonine synthase | H2O + O-Phospho-4-hydroxy-L-threonine => 4-Hydroxy-L-threonine + Phosphate | cytosol | 4.2.3, 4.2.3.1 | - | -
AMPMS2: 4-amino-2-methyl-5-phosphomethylpyrimidine synthetase | 5-amino-1-(5-phospho-D-ribosyl)imidazole + H2O + Nicotinamide adenine dinucleotide => 3 H+ + 4-Amino-2-methyl-5-phosphomethylpyrimidine + 2 Formate + Nicotinamide adenine dinucleotide - reduced | cytosol | - | - | -
PMPK: Phosphomethylpyrimidine kinase | 4-Amino-2-methyl-5-phosphomethylpyrimidine + ATP C10H12N5O13P3 => ADP C10H12N5O10P2 + 2-Methyl-4-amino-5-hydroxymethylpyrimidine diphosphate | cytosol | 2.7.4.7 | - | -
2MAHMP: 2-Methyl-4-amino-5-hydroxymethylpyrimidine diphosphatase | 2-Methyl-4-amino-5-hydroxymethylpyrimidine diphosphate + H2O => H+ + 4-Amino-2-methyl-5-phosphomethylpyrimidine + Phosphate | cytosol | - | - | -
ASP1DC: Aspartate 1-decarboxylase | asp-L + H+ => CO2 + ala-B | cytosol | 4.1.1.11, 4.1.1.15 | - | -
PANTS: Pantothenate synthase | ala-B + ATP C10H12N5O13P3 + (R)-Pantoate => H+ + Diphosphate + AMP C10H12N5O7P + (R)-Pantothenate | cytosol | 6.3.2.1 | - | -
PNTK: Pantothenate kinase | ATP C10H12N5O13P3 + (R)-Pantothenate => ADP C10H12N5O10P2 + H+ + D-4'-Phosphopantothenate | cytosol | 2.7.1.33 | - | -
PPNCL2: Phosphopantothenate-cysteine ligase | D-4'-Phosphopantothenate + CTP C9H12N3O14P3 + cys-L => H+ + N-((R)-4-Phosphopantothenoyl)-L-cysteine + Diphosphate + CMP C9H12N3O8P | cytosol | 6.3.2.5 | - | -
PPCDC: Phosphopantothenoylcysteine decarboxylase | N-((R)-4-Phosphopantothenoyl)-L-cysteine + H+ => CO2 + Pantetheine 4'-phosphate | cytosol | 4.1.1.36 | - | -
PTPATi: Pantetheine-phosphate adenylyltransferase | ATP C10H12N5O13P3 + H+ + Pantetheine 4'-phosphate => Dephospho-CoA + Diphosphate | cytosol | 2.7.7.3 | - | -
TPRDCOAS: Triphosphoribosyl-dephospho-CoA synthase | ATP C10H12N5O13P3 + Dephospho-CoA => 2'-(5''-triphosphoribosyl)-3'-dephospho-CoA + Adenine | cytosol | 2.4.2.52 | - | -
ASPO3: L-aspartate oxidase | asp-L + Ubiquinone-8 => H+ + Iminoaspartate + Ubiquinol-8 | cytosol | - | - | -
QULNS: Quinolinate synthase | Dihydroxyacetone phosphate + Iminoaspartate => 2 H2O + Quinolinate + Phosphate | cytosol | 2.5.1.72 | - | -
NNDPR: Nicotinate-nucleotide diphosphorylase (carboxylating) | 2 H+ + 5-Phospho-alpha-D-ribose 1-diphosphate + Quinolinate => CO2 + Diphosphate + Nicotinate D-ribonucleotide | cytosol | 2.4.2.19 | - | -
NNDMBRT: Nicotinate-nucleotide dimethylbenzimidazole phosphoribosyltransferase | 5,6-Dimethylbenzimidazole + Nicotinate D-ribonucleotide => H+ + Nicotinate + N1-(5-Phospho-alpha-D-ribosyl)-5,6-dimethylbenzimidazole | cytosol | 2.4.2.21 | - | -
RZ5PP: Alpha-ribazole 5-phosphate phosphatase | N1-(5-Phospho-alpha-D-ribosyl)-5,6-dimethylbenzimidazole + H2O => N1-(alpha-D-ribosyl)-5,6-dimethylbenzimidazole + Phosphate | cytosol | 3.1.3.73 | - | -
ADOCBLS: Adenosylcobalamin 5'-phosphate synthase | Adenosine-GDP-cobinamide + N1-(alpha-D-ribosyl)-5,6-dimethylbenzimidazole => H+ + GMP C10H12N5O8P + Adenosylcobalamin | cytosol | 2.7.8.26 | - | -
CBLAT: Cob(I)alamin adenosyltransferase | ATP C10H12N5O13P3 + Cob(I)alamin + H+ <=> Adenosylcobalamin + Inorganic triphosphate | cytosol | 2.5.1.17 | - | -
CBIAT: Cobinamide adenyltransferase | ATP C10H12N5O13P3 + Cobinamide + H+ <=> Adenosyl cobinamide + Inorganic triphosphate | cytosol | 2.5.1.17 | - | -
ADOCBIK: Adenosyl cobinamide kinase | Adenosyl cobinamide + ATP C10H12N5O13P3 => ADP C10H12N5O10P2 + H+ + Adenosyl cobinamide phosphate | cytosol | 2.7.1.156 | - | -
ACBIPGT: Adenosyl cobinamide phosphate guanyltransferase | Adenosyl cobinamide phosphate + GTP C10H12N5O14P3 + H+ => Adenosine-GDP-cobinamide + Diphosphate | cytosol | 2.7.7.62 | - | -
NAMNPP: Nicotinic acid mononucleotide pyrophosphorylase | ATP C10H12N5O13P3 + H2O + Nicotinate + 5-Phospho-alpha-D-ribose 1-diphosphate => ADP C10H12N5O10P2 + Diphosphate + Phosphate + Nicotinate D-ribonucleotide | cytosol | 6.3.4.21 | - | -
ASPO5: L-aspartate oxidase | asp-L + Fumarate => Succinate + H+ + Iminoaspartate | cytosol | 1.5.99 | - | -
ASPO6: L-aspartate oxidase | asp-L + O2 => H+ + Hydrogen peroxide + Iminoaspartate | cytosol | 1.4.3.16 | - | -
BSORx: Biotin sulfoxide reductase | D-biotin d-sulfoxide + H+ + Nicotinamide adenine dinucleotide - reduced => H2O + Biotin + Nicotinamide adenine dinucleotide | cytosol | - | - | -
CHRPL: Chorismate pyruvate lyase | Chorismate => Pyruvate + 4-Hydroxybenzoate | cytosol | 4.1.3.40 | - | -
HBZOPT: Hydroxybenzoate octaprenyltransferase | 4-Hydroxybenzoate + All-trans-Octaprenyl diphosphate => 3-Octaprenyl-4-hydroxybenzoate + Diphosphate | cytosol | 2.5.1.39 | - | -
OPHBDC: Octaprenyl-hydroxybenzoate decarboxylase | 3-Octaprenyl-4-hydroxybenzoate + H+ => CO2 + 2-Octaprenylphenol | cytosol | 4.1.1.98 | - | -
OPHHX: 2-Octaprenylphenol hydroxylase | 2-Octaprenylphenol + 0.5 O2 => 2-Octaprenyl-6-hydroxyphenol | cytosol | - | - | -
OHPHM: 2-octaprenyl-6-hydroxyphenol methylase | 2-Octaprenyl-6-hydroxyphenol + S-Adenosyl-L-methionine => H+ + 2-Octaprenyl-6-methoxyphenol + S-Adenosyl-L-homocysteine | cytosol | 2.1.1.222 | - | -
OMPHHX3: 2-octaprenyl-6-methoxyphenol hydroxylase (anaerobic) | 2-Octaprenyl-6-methoxyphenol + 2 ATP C10H12N5O13P3 + 3 H2O + Nicotinamide adenine dinucleotide => 2 ADP C10H12N5O10P2 + 3 H+ + 2-Octaprenyl-6-methoxy-1,4-benzoquinol + 2 Phosphate + Nicotinamide adenine dinucleotide - reduced | cytosol | - | - | -
OMBZLM: 2-Octaprenyl-6-methoxy-benzoquinol methylase | 2-Octaprenyl-6-methoxy-1,4-benzoquinol + S-Adenosyl-L-methionine => H+ + 2-Octaprenyl-3-methyl-6-methoxy- 1,4-benzoquinol + S-Adenosyl-L-homocysteine | cytosol | 2.1.1.201 | - | -
OMMBLHX: 2-Octaprenyl-3-methyl-6-methoxy-1,4-benzoquinol hydroxylase | 2-Octaprenyl-3-methyl-6-methoxy- 1,4-benzoquinol + 0.5 O2 => 2-Octaprenyl-3-methyl-5-hydroxy-6-methoxy-1,4-benzoquinol | cytosol | - | - | -
DMQMT: 3-Dimethylubiquinonol 3-methyltransferase | 2-Octaprenyl-3-methyl-5-hydroxy-6-methoxy-1,4-benzoquinol + S-Adenosyl-L-methionine => H+ + Ubiquinol-8 + S-Adenosyl-L-homocysteine | cytosol | 2.1.1.64 | - | -
OMMBLHX3: 2-Octaprenyl-3-methyl-6-methoxy-1,4-benzoquinol hydroxylase (anaerobic) | 2-Octaprenyl-3-methyl-6-methoxy- 1,4-benzoquinol + 2 ATP C10H12N5O13P3 + 3 H2O + Nicotinamide adenine dinucleotide => 2 ADP C10H12N5O10P2 + 3 H+ + 2-Octaprenyl-3-methyl-5-hydroxy-6-methoxy-1,4-benzoquinol + 2 Phosphate + Nicotinamide adenine dinucleotide - reduced | cytosol | - | - | -
OPHHX3: 2-Octaprenylphenol hydroxylase (anaerobic) | 2-Octaprenylphenol + 2 ATP C10H12N5O13P3 + 3 H2O + Nicotinamide adenine dinucleotide => 2 ADP C10H12N5O10P2 + 3 H+ + 2 Phosphate + 2-Octaprenyl-6-hydroxyphenol + Nicotinamide adenine dinucleotide - reduced | cytosol | - | - | -
DB4PS: 3,4-Dihydroxy-2-butanone-4-phosphate synthase | ru5p-D => H+ + 3,4-dihydroxy-2-butanone 4-phosphate + Formate | cytosol | 4.1.99.12 | - | -
RBFSa: Riboflavin synthase | 4-(1-D-Ribitylamino)-5-aminouracil + 3,4-dihydroxy-2-butanone 4-phosphate => 6,7-Dimethyl-8-(1-D-ribityl)lumazine + 2 H2O + Phosphate | cytosol | 2.5.1.78, 2.5.1.9 | - | -
RBFSb: Riboflavin synthase | 2 6,7-Dimethyl-8-(1-D-ribityl)lumazine => 4-(1-D-Ribitylamino)-5-aminouracil + Riboflavin C17H20N4O6 | cytosol | 2.5.1.9 | - | -
FLVR: Flavin reductase | H+ + Nicotinamide adenine dinucleotide phosphate - reduced + Riboflavin C17H20N4O6 => Nicotinamide adenine dinucleotide phosphate + Reduced riboflavin | cytosol | 1.5.1.30, 1.5.1.41 | - | -
RBFK: Riboflavin kinase | ATP C10H12N5O13P3 + Riboflavin C17H20N4O6 => ADP C10H12N5O10P2 + H+ + FMN C17H19N4O9P | cytosol | 2.7.1.26 | - | -
FMNAT: FMN adenylyltransferase | ATP C10H12N5O13P3 + FMN C17H19N4O9P + H+ => Diphosphate + Flavin adenine dinucleotide oxidized | cytosol | 2.7.7.2 | - | -
FMNRx: FMN reductase | FMN C17H19N4O9P + H+ + Nicotinamide adenine dinucleotide - reduced => Reduced FMN + Nicotinamide adenine dinucleotide | cytosol | 1.5.1.-, 1.5.1.36, 1.5.1.39 | - | -
FMNRx2: FMN reductase | FMN C17H19N4O9P + H+ + Nicotinamide adenine dinucleotide phosphate - reduced => Nicotinamide adenine dinucleotide phosphate + Reduced FMN | cytosol | 1.5.1.-, 1.5.1.38, 1.5.1.39 | - | -
DHBSH: 2,3-dihydroxybenzoylserine hydrolase | 2,3-dihydroxybenzoylserine + H2O => 2,3-Dihydroxybenzoate + ser-L | cytosol | - | - | -
DHBD: 2,3-dihydro-2,3-dihydroxybenzoate dehydrogenase | 2,3-Dihydro-2,3-dihydroxybenzoate + Nicotinamide adenine dinucleotide <=> H+ + 2,3-Dihydroxybenzoate + Nicotinamide adenine dinucleotide - reduced | cytosol | 1.3.1.28 | - | -
DHBS: 2,3-dihydroxybenzoate adenylate synthase | 2,3-Dihydroxybenzoate + ATP C10H12N5O13P3 + H+ => Diphosphate + (2,3-Dihydroxybenzoyl)adenylate | cytosol | 2.7.7.58 | - | -
ENTCS: Enterochelin synthase | 3 (2,3-Dihydroxybenzoyl)adenylate + 3 L-seryl-AMP => 9 H+ + Enterochelin + 6 AMP C10H12N5O7P | cytosol | - | - | -
SERASr: (L-seryl)adenylate synthase | ATP C10H12N5O13P3 + H+ + ser-L <=> L-seryl-AMP + Diphosphate | cytosol | - | - | -
E4PD: Erythrose 4-phosphate dehydrogenase | D-Erythrose 4-phosphate + H2O + Nicotinamide adenine dinucleotide <=> 2 H+ + 4-Phospho-D-erythronate + Nicotinamide adenine dinucleotide - reduced | cytosol | 1.2.1.72 | - | -
FADRx: FAD reductase | Flavin adenine dinucleotide oxidized + H+ + Nicotinamide adenine dinucleotide - reduced => Flavin adenine dinucleotide reduced + Nicotinamide adenine dinucleotide | cytosol | 1.5.1.36, 1.5.1.37, 1.5.1.45 | - | -
FADRx2: FAD reductase | Flavin adenine dinucleotide oxidized + H+ + Nicotinamide adenine dinucleotide phosphate - reduced => Nicotinamide adenine dinucleotide phosphate + Flavin adenine dinucleotide reduced | cytosol | 1.5.1.30, 1.5.1.45 | - | -
FE3Ri: Fe(III) reduction | Flavin adenine dinucleotide reduced + 2 Iron (Fe3+) => 2 H+ + 2 Fe2+ + Flavin adenine dinucleotide oxidized | cytosol | - | - | -
GDPDPK: GDP diphosphokinase | ATP C10H12N5O13P3 + GDP C10H12N5O11P2 => Guanosine 3',5'-bis(diphosphate) + H+ + AMP C10H12N5O7P | cytosol | 2.7.6.5 | - | -
PPGPPDP: Guanosine-3',5'-bis(diphosphate) 3'-diphosphatase | H2O + Guanosine 3',5'-bis(diphosphate) => Diphosphate + GDP C10H12N5O11P2 | cytosol | 3.1.7.2 | - | -
GTHRDHpp: Glutathione hydralase (periplasmic) | Reduced glutathione + H2O => glu-L + Cys Gly C5H10N2O3S | periplasm | 3.4.19, 3.4.19.13 | - | -
GTPCI: GTP cyclohydrolase I | GTP C10H12N5O14P3 + H2O => 2-Amino-4-hydroxy-6-(erythro-1,2,3-trihydroxypropyl)dihydropteridine triphosphate + H+ + Formate | cytosol | 3.5.4.16 | - | -
DHPTPE: Dihydroneopterin triphosphate 2'-epimerase | 2-Amino-4-hydroxy-6-(erythro-1,2,3-trihydroxypropyl)dihydropteridine triphosphate <=> Dihydromonapterin-triphosphate | cytosol | 5.1.99. | - | -
DNTPPA: Dihydroneopterin triphosphate pyrophosphatase | 2-Amino-4-hydroxy-6-(erythro-1,2,3-trihydroxypropyl)dihydropteridine triphosphate + H2O => Dihydroneopterin monophosphate + H+ + Diphosphate | cytosol | 3.6.1.67 | - | -
DNMPPA: Dihydroneopterin monophosphate dephosphorylase | Dihydroneopterin monophosphate + H2O => Phosphate + Dihydroneopterin | cytosol | 3.6.1, 3.6.1.- | - | -
GTPCII2: GTP cyclohydrolase II (25drapp) | GTP C10H12N5O14P3 + 3 H2O => 2,5-Diamino-6-(ribosylamino)-4-(3H)-pyrimidinone 5'-phosphate + 2 H+ + Diphosphate + Formate | cytosol | 3.5.4.25 | - | -
DHPPDA2: Diaminohydroxyphosphoribosylaminopryrimidine deaminase (25drapp) | 2,5-Diamino-6-(ribosylamino)-4-(3H)-pyrimidinone 5'-phosphate + H2O + H+ => 5-Amino-6-(5'-phosphoribosylamino)uracil + Ammonium | cytosol | 3.5.4.26 | - | -
APRAUR: 5-amino-6-(5-phosphoribosylamino)uracil reductase | 5-Amino-6-(5'-phosphoribosylamino)uracil + H+ + Nicotinamide adenine dinucleotide phosphate - reduced => Nicotinamide adenine dinucleotide phosphate + 5-Amino-6-(5'-phosphoribitylamino)uracil | cytosol | 1.1.1.193 | - | -
PMDPHT: Pyrimidine phosphatase | 5-Amino-6-(5'-phosphoribitylamino)uracil + H2O => 4-(1-D-Ribitylamino)-5-aminouracil + Phosphate | cytosol | 3.1.3.-, 3.1.3.104 | - | -
GTPDPK: GTP diphosphokinase | ATP C10H12N5O13P3 + GTP C10H12N5O14P3 => H+ + AMP C10H12N5O7P + Guanosine 3'-diphosphate 5'-triphosphate | cytosol | 2.7.6.5 | - | -
GTPDPDP: Guanosine-5'-triphosphate,3'-diphosphate diphosphatase | Guanosine 3'-diphosphate 5'-triphosphate + H2O => Guanosine 3',5'-bis(diphosphate) + H+ + Phosphate | cytosol | 3.6.1.11, 3.6.1.40 | - | -
HETZK: Hydroxyethylthiazole kinase | 4-Methyl-5-(2-hydroxyethyl)-thiazole + ATP C10H12N5O13P3 => ADP C10H12N5O10P2 + H+ + 4-Methyl-5-(2-phosphoethyl)-thiazole | cytosol | 2.7.1.50 | - | -
HMPK1: Hydroxymethylpyrimidine kinase (ATP) | 4-Amino-5-hydroxymethyl-2-methylpyrimidine + ATP C10H12N5O13P3 => ADP C10H12N5O10P2 + H+ + 4-Amino-2-methyl-5-phosphomethylpyrimidine | cytosol | 2.7.1.49 | - | -
HPPK2: 6-hydroxymethyl-dihydropterin pyrophosphokinase | 6-hydroxymethyl dihydropterin + ATP C10H12N5O13P3 => H+ + AMP C10H12N5O7P + 6-hydroxymethyl-dihydropterin pyrophosphate | cytosol | 2.7.6.3 | - | -
ICHORS: Isochorismate synthase | Chorismate <=> Isochorismate | cytosol | 5.4.4.2 | - | -
ICHORT: Isochorismatase | H2O + Isochorismate => Pyruvate + 2,3-Dihydro-2,3-dihydroxybenzoate | cytosol | 3.3.2.1 | - | -
MECDPS: 2-C-methyl-D-erythritol 2,4-cyclodiphosphate synthase | 2-phospho-4-(cytidine 5'-diphospho)-2-C-methyl-D-erythritol => CMP C9H12N3O8P + 2-C-methyl-D-erythritol 2,4-cyclodiphosphate | cytosol | 4.6.1.12 | - | -
MECDPDH2: 2C-methyl-D-erythritol 2,4 cyclodiphosphate dehydratase | 2-C-methyl-D-erythritol 2,4-cyclodiphosphate + Nicotinamide adenine dinucleotide - reduced => H2O + 1-hydroxy-2-methyl-2-(E)-butenyl 4-diphosphate + Nicotinamide adenine dinucleotide | cytosol | - | - | -
DMPPS: 1-hydroxy-2-methyl-2-(E)-butenyl 4-diphosphate reductase (dmpp) | 1-hydroxy-2-methyl-2-(E)-butenyl 4-diphosphate + H+ + Nicotinamide adenine dinucleotide - reduced => Dimethylallyl diphosphate + H2O + Nicotinamide adenine dinucleotide | cytosol | 1.17.1.2 | - | -
IPDDI: Isopentenyl-diphosphate D-isomerase | Isopentenyl diphosphate <=> Dimethylallyl diphosphate | cytosol | 5.3.3.2 | - | -
IPDPS: 1-hydroxy-2-methyl-2-(E)-butenyl 4-diphosphate reductase (ipdp) | 1-hydroxy-2-methyl-2-(E)-butenyl 4-diphosphate + H+ + Nicotinamide adenine dinucleotide - reduced => H2O + Isopentenyl diphosphate + Nicotinamide adenine dinucleotide | cytosol | 1.17.1.2 | - | -
GRTT: Geranyltranstransferase | Geranyl diphosphate + Isopentenyl diphosphate => Farnesyl diphosphate + Diphosphate | cytosol | 2.5.1.10 | - | -
OCTDPS: Octaprenyl pyrophosphate synthase | Farnesyl diphosphate + 5 Isopentenyl diphosphate => All-trans-Octaprenyl diphosphate + 5 Diphosphate | cytosol | 2.5.1.90 | - | -
DHNAOT4: 1,4-dihydroxy-2-naphthoate octaprenyltransferase | 1,4-Dihydroxy-2-naphthoate + H+ + All-trans-Octaprenyl diphosphate => CO2 + 2-Demethylmenaquinol 8 + Diphosphate | cytosol | 2.5.1.74 | - | -
AMMQLT8: S-adenosylmethione:2-demthylmenaquinole methyltransferase (menaquinone 8) | 2-Demethylmenaquinol 8 + S-Adenosyl-L-methionine => H+ + Menaquinol 8 + S-Adenosyl-L-homocysteine | cytosol | 2.1.1.163 | - | -
UDCPDPS: Undecaprenyl diphosphate synthase | Farnesyl diphosphate + 8 Isopentenyl diphosphate => Undecaprenyl diphosphate + 8 Diphosphate | cytosol | 2.5.1, 2.5.1.31, 2.5.1. | - | -
MOHMT: 3-methyl-2-oxobutanoate hydroxymethyltransferase | 3-Methyl-2-oxobutanoate + H2O + 5,10-Methylenetetrahydrofolate => 5,6,7,8-Tetrahydrofolate + 2-Dehydropantoate | cytosol | 2.1.2.11 | - | -
DPR: 2-dehydropantoate 2-reductase | 2-Dehydropantoate + H+ + Nicotinamide adenine dinucleotide phosphate - reduced => Nicotinamide adenine dinucleotide phosphate + (R)-Pantoate | cytosol | 1.1.1.169 | - | -
NADDP: NAD diphosphatase | H2O + Nicotinamide adenine dinucleotide => NMN C11H14N2O8P + 2 H+ + AMP C10H12N5O7P | cytosol | 3.6.1.22, 3.6.1.9 | - | -
NMNAT: Nicotinamide-nucleotide adenylyltransferase | ATP C10H12N5O13P3 + H+ + NMN C11H14N2O8P => Diphosphate + Nicotinamide adenine dinucleotide | cytosol | 2.7.7.1, 2.7.7.18 | - | -
NMNDA: Nicotinamide-nucleotide amidase | H2O + NMN C11H14N2O8P => Ammonium + Nicotinate D-ribonucleotide | cytosol | 3.5.1.42 | - | -
NADK: NAD kinase | ATP C10H12N5O13P3 + Nicotinamide adenine dinucleotide => ADP C10H12N5O10P2 + Nicotinamide adenine dinucleotide phosphate + H+ | cytosol | 2.7.1.23 | - | -
NADN: NAD nucleosidase | H2O + Nicotinamide adenine dinucleotide => H+ + Nicotinamide + ADPribose C15H21N5O14P2 | cytosol | 3.2.2.5, 3.2.2.6, 3.5.1.- | - | -
NADS1: NAD synthase (nh3) | ATP C10H12N5O13P3 + Deamino-NAD+ + Ammonium => H+ + Diphosphate + Nicotinamide adenine dinucleotide + AMP C10H12N5O7P | cytosol | 6.3.1.5, 6.3.5.1 | - | -
SUCBZS: O-succinylbenzoate-CoA synthase | 2-Succinyl-6-hydroxy-2,4-cyclohexadiene-1-carboxylate => O-Succinylbenzoate + H2O | cytosol | 4.2.1.113 | - | -
SUCBZL: O-succinylbenzoate-CoA ligase | ATP C10H12N5O13P3 + Coenzyme A + O-Succinylbenzoate => O-Succinylbenzoyl-CoA + Diphosphate + AMP C10H12N5O7P | cytosol | 6.2.1.26 | - | -
NPHS: Naphthoate synthase | O-Succinylbenzoyl-CoA => 1,4-Dihydroxy-2-naphthoate + Coenzyme A | cytosol | 4.1.3.36 | - | -
TDP: Thiamin pyrophosphatase | H2O + Thiamine diphosphate => H+ + Thiamin monophosphate + Phosphate | cytosol | 3.6.1, 3.6.1.-, 3.6.1.15 | - | -
TMK: Thiamine kinase | ATP C10H12N5O13P3 + Thiamin => ADP C10H12N5O10P2 + H+ + Thiamin monophosphate | cytosol | 2.7.1.89 | - | -